Path2Models BMID000000140590: Folate biosynthesis
Organism: Methylobacterium extorquens (strain CM4 / NCIMB 13688)
24 reactions and 17 genes.
The model assigns no subsystems; reactions are grouped by the KEGG pathway of their KEGG reaction, so a group may be only a fragment of its pathway. Arrows are two-way because the pipeline did not curate directions.

1. dihydrofolate:NAD+ oxidoreductase, EC 1.5.1.3
   H(+) + NADH(2-) + folate <=> dihydrofolate(2-) + NAD(+)  (intracellular)
   Genes: Mchl_2886 or Mchl_4298

2. 5,6,7,8-tetrahydrofolate:NAD+ oxidoreductase, EC 1.5.1.3
   H(+) + NADH(2-) + dihydrofolate(2-) <=> (6S)-5,6,7,8-tetrahydrofolate + NAD(+)  (intracellular)
   Genes: Mchl_2886 or Mchl_4298

3. 5,6,7,8-tetrahydrofolate:NAD+ oxidoreductase, EC 1.5.1.3
   2 H(+) + 2 NADH(2-) + folate <=> (6S)-5,6,7,8-tetrahydrofolate + 2 NAD(+)  (intracellular)
   Genes: Mchl_2886 or Mchl_4298

4. 5,6,7,8-tetrahydrofolate:NADP+ oxidoreductase, EC 1.5.1.3
   H(+) + dihydrofolate(2-) + NADPH <=> NADP(+) + (6S)-5,6,7,8-tetrahydrofolate  (intracellular)
   Genes: Mchl_2886 or Mchl_4298

5. dihydrofolate:NADP+ oxidoreductase, EC 1.5.1.3
   H(+) + NADPH + folate <=> dihydrofolate(2-) + NADP(+)  (intracellular)
   Genes: Mchl_2886 or Mchl_4298

6. 7,8-dihydropteroate:L-glutamate ligase (ADP-forming), EC 6.3.2.12, 6.3.2.17
   H(+) + dihydrofolate(2-) + ADP + phosphate <=> ATP + L-glutamate + 7,8-dihydropteroate  (intracellular)
   Genes: Mchl_4908 or Mchl_5701

7. 2-amino-4-hydroxy-6-hydroxymethyl-7,8-dihydropteridine-diphosphate:4-aminobenzoate 2-amino-4-hydroxydihydropteridine-6-methenyltransferase, EC 2.5.1.15
   2-Amino-4-hydroxy-6-hydroxymethyl-7,8-dihydropteridine diphosphate + 4-aminobenzoate <=> diphosphate(3-) + 7,8-dihydropteroate  (intracellular)
   Genes: Mchl_2150

8. 2-amino-4-hydroxy-6-hydroxymethyl-7,8-dihydropteridine:4-aminobenzoate 2-amino-4-hydroxydihydropteridine-6-methenyltransferase, EC 2.5.1.15
   H2O + 7,8-dihydropteroate <=> 4-aminobenzoate + 2-amino-6-(hydroxymethyl)-7,8-dihydropteridin-4-ol  (intracellular)
   Genes: Mchl_2150

9. ATP:2-amino-4-hydroxy-6-hydroxymethyl-7,8-dihydropteridine 6'-pyrophosphotransferase, EC 2.7.6.3
   H(+) + 2-Amino-4-hydroxy-6-hydroxymethyl-7,8-dihydropteridine diphosphate + AMP <=> ATP + 2-amino-6-(hydroxymethyl)-7,8-dihydropteridin-4-ol  (intracellular)
   Genes: Mchl_2148

10. 2-amino-4-hydroxy-6-(D-erythro-1,2,3-trihydroxypropyl)-7,8-dihydropteridine glycolaldehyde-lyase, EC 4.1.2.25
   7,8-dihydroneopterin <=> glycolaldehyde + 2-amino-6-(hydroxymethyl)-7,8-dihydropteridin-4-ol  (intracellular)
   Genes: Mchl_2149

11. GTP 8,9-lyase (cyclic pyranopterin monophosphate-forming), EC 4.1.99.18
   H2O + GTP <=> diphosphate(3-) + cyclic pyranopterin monophosphate hydrate  (intracellular)
   Genes: Mchl_2877 or Mchl_5136

12. R09395
   cyclic pyranopterin monophosphate hydrate + 2 a sulfur acceptor <=> Molybdopterin  (intracellular)
   Genes: Mchl_1786 or Mchl_3102

13. chorismate:L-glutamine aminotransferase, EC 2.6.1.85
   chorismate(2-) + L-glutamine zwitterion <=> 4-amino-4-deoxychorismate(1-) + L-glutamate  (intracellular)
   Genes: Mchl_4275 or Mchl_4276

14. Tetrahydrofolyl-[Glu](n):L-glutamate gamma-ligase (ADP-forming), EC 6.3.2.17
   Tetrahydrofolyl-[Glu](n) + ATP + L-glutamate <=> Tetrahydrofolyl-[Glu](n) + ADP + phosphate  (intracellular)
   Genes: Mchl_4908 or Mchl_5701

15. Tetrahydrofolate:L-glutamate gamma-ligase (ADP-forming), EC 6.3.2.17
   ATP + (6S)-5,6,7,8-tetrahydrofolate + L-glutamate <=> a tetrahydrofolate-glutamate + ADP + phosphate  (intracellular)
   Genes: Mchl_4908 or Mchl_5701

16. 5,6,7,8-tetrahydrofolate:NADP+ oxidoreductase, EC 1.5.1.3
   2 H(+) + 2 NADPH + folate <=> 2 NADP(+) + (6S)-5,6,7,8-tetrahydrofolate  (intracellular)
   Genes: Mchl_2886 or Mchl_4298

17. 7-aminomethyl-7-carbaguanine:NADP+ oxidoreductase, EC 1.7.1.13
   3 H(+) + 7-cyano-7-deazaguanine + 2 NADPH <=> 7-ammoniomethyl-7-deazaguanine + 2 NADP(+)  (intracellular)
   Genes: Mchl_3011

18. GTP 8,9-hydrolase, EC 3.5.4.16
   H(+) + H2O + GTP <=> Formamidopyrimidine nucleoside triphosphate  (intracellular)
   Genes: Mchl_2540

19. formamidopyrimidine nucleoside triphosphate amidohydrolase, EC 3.5.4.16
   H2O + Formamidopyrimidine nucleoside triphosphate <=> 2 H(+) + formate + triaminopyrimidine triphosphate  (intracellular)
   Genes: Mchl_2540

20. 2,5-Diaminopyrimidine nucleoside triphosphate mutase, EC 3.5.4.16
   H(+) + triaminopyrimidine triphosphate <=> 2,5-Diamino-6-(5'-triphosphoryl-3',4'-trihydroxy-2'-oxopentyl)- amino-4-oxopyrimidine  (intracellular)
   Genes: Mchl_2540

21. 2-Amino-4-hydroxy-6-(erythro-1,2,3-trihydroxypropyl) dihydropteridine triphosphate hydrolase, EC 3.5.4.16
   H(+) + H2O + 7,8-dihydroneopterin 3'-triphosphate(4-) <=> 2,5-Diamino-6-(5'-triphosphoryl-3',4'-trihydroxy-2'-oxopentyl)- amino-4-oxopyrimidine  (intracellular)
   Genes: Mchl_2540

22. 7-carboxy-7-carbaguanine:ammonia ligase (ADP-forming), EC 6.3.4.20
   H(+) + H2O + 7-cyano-7-deazaguanine + ADP + phosphate <=> NH4(+) + ATP + 7-carboxy-7-deazaguanine  (intracellular)
   Genes: Mchl_1387

23. 2-amino-4-hydroxy-6-(erythro-1,2,3-trihydroxypropyl) dihydropteridine triphosphate lyase, EC 4.2.3.12
   H(+) + triphosphate(4-) + 6-pyruvoyl-5,6,7,8-tetrahydropterin <=> H(+) + 7,8-dihydroneopterin 3'-triphosphate(4-)  (intracellular)
   Genes: Mchl_1386

24. 7,8-dihydroneopterin 3'-triphosphate acetaldehyde-lyase (6-carboxy-5,6,7,8-tetrahydropterin and triphosphate-forming), EC 4.1.2.50
   H(+) + H2O + 7,8-dihydroneopterin 3'-triphosphate(4-) <=> 2 H(+) + 6-carboxy-5,6,7,8-tetrahydropterin + triphosphate(4-) + acetaldehyde  (intracellular)
   Genes: Mchl_1386